Purine metabolism in Lactiplantibacillus plantarum
Subsystem of Lactobacillus plantarum strain Zhang-LL (Tjmoutinho/Lactobacillus), a genome-scale metabolic model of Lactiplantibacillus plantarum. It holds 46 reactions and 39 genes.
The model file names no subsystems; reactions are grouped by the subsystem or pathway that their identifiers have in BiGG, VMH, KEGG or MetaCyc, so a group may be only a fragment of its pathway.

reaction | equation | compartment | EC | gene rule | PMID
ATP phosphohydrolase (protein-secreting) | H2O + ATP -> ADP + Phosphate + H+ | cytosol | 3.6.1.15, 3.6.1.3, 3.6.1.5 | 1590_._185_._peg_._342 or 1590_._185_._peg_._688 | -
ATP:adenylylsulfate 3'-phosphotransferase | ATP + APS <-> ADP + 3-phosphoadenylylsulfate + H+ | cytosol | 2.7.1.25 | 1590_._185_._peg_._1055 | -
guanosine-3',5'-bis(diphosphate) 3'-diphosphohydrolase | H2O + Guanosine 3',5'-bis(diphosphate) -> PPi + GDP | cytosol | 3.1.7.2 | 1590_._185_._peg_._1602 | -
ATP:AMP phosphotransferase | ATP + AMP + H+ <-> 2 ADP | cytosol | 2.7.4.3 | 1590_._185_._peg_._814 | -
2'-Deoxyguanosine 5'-triphosphate:oxydized-thioredoxin 2'-oxidoreductase | GTP + trdrd -> H2O + dGTP + trdox | cytosol | 1.17.4.2 | 1590_._185_._peg_._2406 | -
ATP:dGDP phosphotransferase | ATP + dGDP <-> ADP + dGTP | cytosol | 2.7.4.6 | 1590_._185_._peg_._212 | -
ATP:deoxyguanosine 5'-phosphotransferase | ATP + Deoxyguanosine <-> ADP + H+ + dGMP | cytosol | 2.7.1.113 | ((1590_._185_._peg_._1020 or 1590_._185_._peg_._779) and (1590_._185_._peg_._1020 or 1590_._185_._peg_._779)) or (1590_._185_._peg_._1020 or 1590_._185_._peg_._779) | -
ATP:(d)GMP phosphotransferase | ATP + H+ + dGMP <-> ADP + dGDP | cytosol | 2.7.4.12, 2.7.4.8 | 1590_._185_._peg_._1256 or 1590_._185_._peg_._1256 | -
Adenosine ribohydrolase | H2O + Adenosine <-> D-Ribose + Adenine | cytosol | 3.2.2.1, 3.2.2.7, 3.2.2.8 | 1590_._185_._peg_._2126 | -
Xanthosine ribohydrolase | H2O + Xanthosine <-> D-Ribose + XAN | cytosol | 3.2.2.1, 3.2.2.8 | 1590_._185_._peg_._2126 | -
Inosine ribohydrolase | H2O + Inosine <-> D-Ribose + HYXN | cytosol | 3.2.2.1, 3.2.2.2, 3.2.2.8 | 1590_._185_._peg_._2126 | -
Guanosine ribohydrolase | H2O + Guanosine <-> D-Ribose + Guanine | cytosol | 3.2.2.1, 3.2.2.8 | 1590_._185_._peg_._2126 | -
GMP:diphosphate 5-phospho-alpha-D-ribosyltransferase | PRPP + Guanine -> PPi + H+ + GMP | cytosol | 2.4.2.22, 2.4.2.7, 2.4.2.8 | 1590_._185_._peg_._425 | -
inosine-5'-phosphate:NADP+ oxidoreductase (aminating) | NADPH + 2 H+ + GMP -> NADP + NH3 + IMP | cytosol | 1.6.6.8, 1.7.1.7 | 1590_._185_._peg_._2641 | -
IMP:L-aspartate ligase (GDP-forming) | GTP + L-Aspartate + IMP -> Phosphate + GDP + 2 H+ + Adenylosuccinate | cytosol | 6.3.4.4 | 1590_._185_._peg_._2640 | -
N6-(1,2-dicarboxyethyl)AMP AMP-lyase (fumarate-forming) | Adenylosuccinate <-> AMP + Fumarate | cytosol | 4.3.2.2 | 1590_._185_._peg_._2639 or 1590_._185_._peg_._2639 | -
1-(5'-Phosphoribosyl)-5-amino-4-(N-succinocarboxamide)-imidazole AMP-lyase | SAICAR <-> H+ + Fumarate + AICAR | cytosol | 4.3.2.2 | 1590_._185_._peg_._2639 or 1590_._185_._peg_._2639 | -
10-Formyltetrahydrofolate:5'-phosphoribosyl-5-amino-4-imidazolecarboxamide formyltransferase | 10-Formyltetrahydrofolate + AICAR <-> Tetrahydrofolate + FAICAR | cytosol | 2.1.2.3 | 1590_._185_._peg_._2221 and 1590_._185_._peg_._2221 | -
10-Formyltetrahydrofolate:5'-phosphoribosylglycinamide formyltransferase | 10-Formyltetrahydrofolate + GAR <-> H+ + Tetrahydrofolate + N-Formyl-GAR | cytosol | 2.1.2.2 | 1590_._185_._peg_._2222 or 1590_._185_._peg_._2222 | -
5'-Phosphoribosylformylglycinamide:L-glutamine amido-ligase (ADP-forming) | H2O + ATP + L-Glutamine + N-Formyl-GAR -> ADP + Phosphate + L-Glutamate + H+ + 5'-Phosphoribosylformylglycinamidine | cytosol | 6.3.5.3 | 1590_._185_._peg_._2225 and 1590_._185_._peg_._2226 and 1590_._185_._peg_._2227 | -
2-(Formamido)-N1-(5-phosphoribosyl)acetamidine cyclo-ligase (ADP-forming) | ATP + 5'-Phosphoribosylformylglycinamidine <-> ADP + Phosphate + H+ + AIR | cytosol | 6.3.3.1 | 1590_._185_._peg_._2223 or 1590_._185_._peg_._2223 | -
IMP 1,2-hydrolase (decyclizing) | H2O + IMP <-> FAICAR | cytosol | 2.1.2.3, 3.5.4.10 | 1590_._185_._peg_._2221 and 1590_._185_._peg_._2221 | -
IMP:NAD+ oxidoreductase | H2O + NAD + IMP <-> NADH + H+ + XMP | cytosol | 1.1.1.205 | 1590_._185_._peg_._2583 | -
ATP:GMP phosphotransferase | ATP + H+ + GMP <-> ADP + GDP | cytosol | 2.7.4.8 | 1590_._185_._peg_._1256 or 1590_._185_._peg_._1256 | -
IMP:diphosphate phospho-D-ribosyltransferase | PRPP + HYXN -> PPi + H+ + IMP | cytosol | 2.4.2.8 | 1590_._185_._peg_._425 | -
XMP:pyrophosphate phosphoribosyltransferase | PRPP + XAN -> PPi + H+ + XMP | cytosol | 2.4.2.22, 2.4.2.8 | 1590_._185_._peg_._425 or 1590_._185_._peg_._901 | -
Adenine aminohydrolase | H2O + H+ + Adenine -> NH3 + HYXN | cytosol | 3.5.4.2 | 1590_._185_._peg_._2691 | -
AMP:diphosphate phospho-D-ribosyltransferase | PRPP + Adenine -> PPi + AMP + H+ | cytosol | 2.4.2.7, 2.4.2.8 | 1590_._185_._peg_._1671 or 1590_._185_._peg_._982 | -
5-phosphoribosylamine:diphosphate phospho-alpha-D-ribosyltransferase (glutamate-amidating) | H2O + L-Glutamine + PRPP -> PPi + L-Glutamate + H+ + 5-Phosphoribosylamine | cytosol | 2.4.2.14 | 1590_._185_._peg_._2224 or 1590_._185_._peg_._1293 | -
5-Phospho-D-ribosylamine:glycine ligase (ADP-forming) | ATP + Glycine + 5-Phosphoribosylamine -> ADP + Phosphate + H+ + GAR | cytosol | 6.3.4.13 | 1590_._185_._peg_._2220 | -
ATP:GDP phosphotransferase | ATP + GDP <-> ADP + GTP | cytosol | 2.7.4.6 | 1590_._185_._peg_._212 | -
1-(5-Phosphoribosyl)-5-amino-4-carboxyimidazole:L-aspartate ligase (ADP-forming) | ATP + L-Aspartate + 5'-Phosphoribosyl-4-carboxy-5-aminoimidazole -> ADP + Phosphate + H+ + SAICAR | cytosol | 6.3.2.6 | 1590_._185_._peg_._2228 or 1590_._185_._peg_._2223 | -
ATP:IDP phosphotransferase | ATP + IDP <-> ADP + ITP | cytosol | 2.7.4.6 | 1590_._185_._peg_._212 | -
ADPribose ribophosphohydrolase | H2O + ADPribose -> AMP + 2 H+ + ribose-5-phosphate | cytosol | 3.6.1.-, 3.6.1.13, 3.6.1.21 | 1590_._185_._peg_._1755 | -
ATP:deoxyadenosine 5'-phosphotransferase | ATP + Deoxyadenosine <-> ADP + H+ + dAMP | cytosol | 2.7.1.76 | (1590_._185_._peg_._1020 or 1590_._185_._peg_._779) and (1590_._185_._peg_._1020 or 1590_._185_._peg_._779) | -
ATP:dAMP phosphotransferase | ATP + H+ + dAMP <-> ADP + dADP | cytosol | 2.7.4.11, 2.7.4.3 | 1590_._185_._peg_._814 | -
ATP:dADP phosphotransferase | ATP + dADP <-> ADP + dATP | cytosol | 2.7.4.6 | 1590_._185_._peg_._212 | -
2'-Deoxyadenosine 5'-diphosphate:oxidized-thioredoxin 2'-oxidoreductase | ADP + trdrd -> H2O + dADP + trdox | cytosol | 1.17.4.1 | 1590_._185_._peg_._2185 and 1590_._185_._peg_._495 and 1590_._185_._peg_._496 | -
ATP:GTP 3'-diphosphotransferase | ATP + GTP <-> AMP + 2 H+ + Guanosine 5'-triphosphate,3'-diphosphate | cytosol | 2.7.6.5 | 1590_._185_._peg_._1602 or (1590_._185_._peg_._1787 or 1590_._185_._peg_._258) | -
2',3'-Cyclic AMP 3'-nucleotidohydrolase | H2O + 2',3'-Cyclic AMP -> H+ + 3'-AMP | cytosol | 3.1.4.16 | 1590_._185_._peg_._2732 | -
2',3'-Cyclic GMP 3'-nucleotidohydrolase | H2O + 2',3'-Cyclic GMP -> H+ + Gp | cytosol | 3.1.4.16 | 1590_._185_._peg_._2732 | -
ATP:adenosine 5'-phosphotransferase | ATP + Adenosine <-> ADP + AMP + H+ | cytosol | 2.7.1.20, 2.7.1.74 | 1590_._185_._peg_._1164 | -
2'-Deoxyguanosine 5'-diphosphate:oxidized-thioredoxin 2'-oxidoreductase | GDP + trdrd -> H2O + dGDP + trdox | cytosol | 1.17.4.1 | 1590_._185_._peg_._2185 and 1590_._185_._peg_._495 and 1590_._185_._peg_._496 | -
5-Hydroxyisourate amidohydrolase | H2O + 5-Hydroxyisourate -> H+ + 5-Hydroxy-2-oxo-4-ureido-2,5-dihydro-1H-imidazole-5-carboxylate | cytosol | 3.5.2.17 | 1590_._185_._peg_._2208 | -
rxn04457 | 5-Hydroxy-2-oxo-4-ureido-2,5-dihydro-1H-imidazole-5-carboxylate -> CO2 + (R)-Allantoin | cytosol | - | - | -
2'-Deoxyadenosine 5'-triphosphate:oxydized-thioredoxin 2'-oxidoreductase | ATP + trdrd -> H2O + dATP + trdox | cytosol | 1.17.4.2 | 1590_._185_._peg_._2406 | -